One subsystem of KBase model GCF_000253015.1, a genome-scale metabolic model of Bartonella clarridgeiae 73: 14 reactions and 6 genes.
The model file names no subsystems; reactions are grouped by the subsystem or pathway that their identifiers have in BiGG, VMH, KEGG or MetaCyc, so a group may be only a fragment of its pathway.

1. L-Tyrosine:2-oxoglutarate aminotransferase, EC 2.6.1.1, 2.6.1.5, 2.6.1.57
   2-Oxoglutarate + L-Tyrosine ⇌ L-Glutamate + p-hydroxyphenylpyruvate  (cytosol)
   Genes: BARCL_RS01520

2. chorismate pyruvate-lyase (4-hydroxybenzoate-forming), EC 4.1.3.40
   Chorismate → Pyruvate + 4-Hydroxybenzoate  (cytosol)
   Genes: BARCL_RS01540

3. solanesyl-diphosphate:4-hydroxybenzoate nonaprenyltransferase, EC 2.5.1.39
   4-Hydroxybenzoate + Solanesyl diphosphate ⇌ PPi + H+ + Nonaprenyl-4-hydroxybenzoate  (cytosol)
   Genes: BARCL_RS01880

4. all-trans-octaprenyl-diphosphate:4-hydroxybenzoate 3-octaprenyltransferase, EC 2.5.1.-, 2.5.1.39
   4-Hydroxybenzoate + Farnesylfarnesylgeraniol → PPi + H+ + 3-Octaprenyl-4-hydroxybenzoate  (cytosol)
   Genes: BARCL_RS01880

5. 3-octaprenyl-4-hydroxybenzoate carboxy-lyase, EC 4.1.1.-
   H+ + 3-Octaprenyl-4-hydroxybenzoate → CO2 + 2-Octaprenylphenol  (cytosol)

6. rxn03394, EC 1.14.13.-
   NADPH + O2 + H+ + 2-Octaprenylphenol → H2O + NADP + 2-Octaprenyl-6-hydroxyphenol  (cytosol)
   Genes: BARCL_RS00185

7. S-adenosyl-L-methionine:3-(all-trans-octaprenyl)benzene-1,2-diol 2-O-methyltransferase, EC 2.1.1.222
   S-Adenosyl-L-methionine + 2-Octaprenyl-6-hydroxyphenol ⇌ S-Adenosyl-homocysteine + H+ + 2-Octaprenyl-6-methoxyphenol  (cytosol)
   Genes: BARCL_RS04875

8. 3-demethylubiquinone-9 3-o-methyltransferase, EC 2.1.1.64
   S-Adenosyl-L-methionine + 2-Octaprenyl-3-methyl-5-hydroxy-6-methoxy-1,4-benzoquinone ⇌ S-Adenosyl-homocysteine + H+ + Ubiquinone-8  (cytosol)
   Genes: BARCL_RS04875

9. (1R,6R)-6-hydroxy-2-succinylcyclohexa-2,4-diene-1-carboxylate hydrolyase (2-succinylbenzoate-forming), EC 4.2.1.113
   SHCHC → H2O + Succinylbenzoate  (cytosol)

10. O-Succinylbenzoate:CoA ligase (AMP-forming), EC 6.2.1.26
   ATP + CoA + Succinylbenzoate → PPi + AMP + H+ + Succinylbenzoyl-CoA  (cytosol)

11. O-Succinylbenzoyl-CoA 1,4-dihydroxy-2-naphthoate-lyase, EC 4.1.3.36
   Succinylbenzoyl-CoA → CoA + 1-4-Dihydroxy-2-naphthoate  (cytosol)

12. Chorismate hydroxymutase, EC 5.4.4.2, 5.4.99.6
   Chorismate → Isochorismate  (cytosol)

13. rxn03397_c0, EC 2.1.1.201
   S-Adenosyl-L-methionine + 2-Octaprenyl-6-methoxy-1,4-benzoquinone → S-Adenosyl-homocysteine + H+ + 2-Octaprenyl-3-methyl-6-methoxy-1,4-benzoquinone  (cytosol)

14. 2-Octaprenyl-3-methyl-6-methoxy-1,4-benzoquinone ,NADPH2:oxygen oxidoreductase, EC 1.14.13.-
   NADPH + O2 + H+ + 2-Octaprenyl-3-methyl-6-methoxy-1,4-benzoquinone → H2O + NADP + 2-Octaprenyl-3-methyl-5-hydroxy-6-methoxy-1,4-benzoquinone  (cytosol)
   Genes: BARCL_RS05980

Genes: BARCL_RS04875, BARCL_RS01880, BARCL_RS01520, BARCL_RS01540, BARCL_RS05980, BARCL_RS00185

Subsystem: Ubiquinone and other terpenoid-quinone biosynthesis